Taurine and hypotaurine metabolism in Staphylococcus epidermidis RP62A
Subsystem of 176279.9 (emmamglass/PATHGENN), a genome-scale metabolic model of Staphylococcus epidermidis RP62A. It holds 3 reactions and 3 genes.
The model file names no subsystems; reactions are grouped by the subsystem or pathway that their identifiers have in BiGG, VMH, KEGG or MetaCyc, so a group may be only a fragment of its pathway.
Identifiers like ser:SERP2103 are KEGG genes, often of other species, which seem to stand in for this genome's matching genes.

reaction | equation | compartment | EC | gene rule | PMID
(5-L-Glutamyl)-Peptide:Taurine 5-Glutamyltransferase | (5-L-Glutamyl)-peptide + Taurine <-> 5-Glutamyl-taurine + Peptide | cytosol | 2.3.2.2 | ser:SERP2103 | -
Acetate Kinase (Ec:2.7.2.1) | ATP + Acetate <-> ADP + Acetylphosphate | cytosol | 2.7.2.1, 2.7.2.15 | ser:SERP1275 | -
Acetyl-Coa:Phosphate Acetyltransferase | Phosphate + Acetyl-CoA <-> CoA + Acetylphosphate | cytosol | 2.3.1.8 | ser:SERP0236 | -